Aminoacyl-tRNA biosynthesis in Saccharomyces cerevisiae S288C
Subsystem of ecYeastGEM_LpH (SysBioChalmers/workshops), a genome-scale metabolic model of Saccharomyces cerevisiae S288C. It holds 42 reactions and 38 genes.

1. alanyl-tRNA synthetase (No1) (r_0157No1)
   ATP + L-alanine + tRNA(Ala) + 2.3148e-06 prot_P40825 => Ala-tRNA(Ala) + AMP + diphosphate  (cytoplasm)
   Genes: ALA1 [YOR335C]

2. amidase (arm) (arm_r_0199)
   4-guanidinobutanamide + H2O => pmet_r_0199  (cytoplasm)
   Genes: AMD2 [YDR242W] or HER2 [YMR293C]

3. amidase (No1) (r_0199No1)
   pmet_r_0199 + 3.8495e-08 prot_P22580 => 4-guanidinobutanoic acid + ammonium  (cytoplasm)
   Genes: AMD2 [YDR242W]

4. amidase (No2) (r_0199No2)
   pmet_r_0199 + 2.354e-05 prot_Q03557 => 4-guanidinobutanoic acid + ammonium  (cytoplasm)
   Genes: HER2 [YMR293C]

5. arginyl-tRNA synthetase (No1) (r_0209No1)
   ATP + L-arginine + tRNA(Arg) + 1.5518e-05 prot_Q05506 => AMP + Arg-tRNA(Arg) + diphosphate  (cytoplasm)
   Genes: YDR341C

6. arginyl-tRNA synthetase (No1) (r_0210No1)
   ATP [mitochondrion] + L-arginine [mitochondrion] + tRNA(Arg) [mitochondrion] + 1.5518e-05 prot_P38714 [cytoplasm] => AMP [mitochondrion] + Arg-tRNA(Arg) [mitochondrion] + diphosphate [mitochondrion]
   Genes: MSR1 [YHR091C]

7. Asparaginyl-tRNA synthetase (No1) (r_0212No1)
   ATP + L-asparagine + tRNA(Asn) + 2.7503e-05 prot_P38707 => AMP + Asn-tRNA(Asn) + diphosphate  (cytoplasm)
   Genes: DED81 [YHR019C]

8. asparaginyl-tRNA synthetase, miotchondrial (No1) (r_0213No1)
   ATP [mitochondrion] + L-asparagine [mitochondrion] + tRNA(Asn) [mitochondrion] + 2.7503e-05 prot_P25345 [cytoplasm] => AMP [mitochondrion] + Asn-tRNA(Asn) [mitochondrion] + diphosphate [mitochondrion]
   Genes: SLM5 [YCR024C]

9. Aspartyl-tRNA synthetase (No1) (r_0220No1)
   ATP + L-aspartate + tRNA(Asp) + 4.1459e-05 prot_P04802 => AMP + Asp-tRNA(Asp) + diphosphate  (cytoplasm)
   Genes: DPS1 [YLL018C]

10. Aspartyl-tRNA synthetase (No1) (r_0221No1)
   ATP [mitochondrion] + L-aspartate [mitochondrion] + tRNA(Asp) [mitochondrion] + 4.1459e-05 prot_P15179 [cytoplasm] => AMP [mitochondrion] + Asp-tRNA(Asp) [mitochondrion] + diphosphate [mitochondrion]
   Genes: MSD1 [YPL104W]

11. cysteinyl-tRNA synthetase (No1) (r_0313No1)
   ATP + L-cysteine + tRNA(Cys) + 2.6969e-05 prot_P53852 => AMP + Cys-tRNA(Cys) + diphosphate  (cytoplasm)
   Genes: CRS1 [YNL247W]

12. glutaminyl-tRNA synthetase (No1) (r_0478No1)
   ATP + L-glutamine + tRNA(Gln) + 8.6806e-05 prot_P13188 => AMP + diphosphate + Gln-tRNA(Gln)  (cytoplasm)
   Genes: GLN4 [YOR168W]

13. glutamyl-tRNA synthetase (No1) (r_0479No1)
   ATP + L-glutamate + tRNA(Glu) + 0.00019984 prot_P46655 => AMP + diphosphate + Glu-tRNA(Glu)  (cytoplasm)
   Genes: GUS1 [YGL245W]

14. glutamyl-tRNA synthetase (No1) (r_0480No1)
   ATP [mitochondrion] + L-glutamate [mitochondrion] + tRNA(Glu) [mitochondrion] + 0.00019984 prot_P48525 [cytoplasm] => AMP [mitochondrion] + diphosphate [mitochondrion] + Glu-tRNA(Glu) [mitochondrion]
   Genes: MSE1 [YOL033W]

15. glycyl-tRNA synthetase (arm) (arm_r_0512)
   ATP + L-glycine + tRNA(Gly) => pmet_r_0512  (cytoplasm)
   Genes: GRS1 [YBR121C] or GRS2 [YPR081C]

16. glycyl-tRNA synthetase (No1) (r_0512No1)
   pmet_r_0512 + 0.00038052 prot_P38088 => AMP + diphosphate + Gly-tRNA(Gly)  (cytoplasm)
   Genes: GRS1 [YBR121C]

17. glycyl-tRNA synthetase (No2) (r_0512No2)
   pmet_r_0512 + 1.74703e-05 prot_Q06817 => AMP + diphosphate + Gly-tRNA(Gly)  (cytoplasm)
   Genes: GRS2 [YPR081C]

18. histidyl-tRNA synthetase (No1) (r_0539No1)
   ATP + L-histidine + tRNA(His) + 6.9444e-06 prot_P07263 => AMP + diphosphate + His-tRNA(His)  (cytoplasm)
   Genes: HTS1 [YPR033C]

19. histidyl-tRNA synthetase (No1) (r_0540No1)
   ATP [mitochondrion] + L-histidine [mitochondrion] + tRNA(His) [mitochondrion] + 6.9444e-06 prot_P07263 [cytoplasm] => AMP [mitochondrion] + diphosphate [mitochondrion] + His-tRNA(His) [mitochondrion]
   Genes: HTS1 [YPR033C]

20. isoleucyl-tRNA synthetase (No1) (r_0665No1)
   ATP + L-isoleucine + tRNA(Ile) + 3.4549e-06 prot_P09436 => AMP + diphosphate + Ile-tRNA(Ile)  (cytoplasm)
   Genes: ILS1 [YBL076C]

21. isoleucyl-tRNA synthetase (No1) (r_0666No1)
   ATP [mitochondrion] + L-isoleucine [mitochondrion] + tRNA(Ile) [mitochondrion] + 3.4549e-06 prot_P48526 [cytoplasm] => AMP [mitochondrion] + diphosphate [mitochondrion] + Ile-tRNA(Ile) [mitochondrion]
   Genes: ISM1 [YPL040C]

22. leucyl-tRNA synthetase (No1) (r_0701No1)
   ATP + L-leucine + tRNA(Leu) + 7.4074e-06 prot_P26637 => AMP + diphosphate + Leu-tRNA(Leu)  (cytoplasm)
   Genes: CDC60 [YPL160W]

23. leucyl-tRNA synthetase (No1) (r_0702No1)
   ATP [mitochondrion] + L-leucine [mitochondrion] + tRNA(Leu) [mitochondrion] + 7.4074e-06 prot_P11325 [cytoplasm] => AMP [mitochondrion] + diphosphate [mitochondrion] + Leu-tRNA(Leu) [mitochondrion]
   Genes: NAM2 [YLR382C]

24. lysyl-tRNA synthetase (No1) (r_0711No1)
   ATP + L-lysine + tRNA(Lys) + 6.0783e-06 prot_P15180 => AMP + diphosphate + Lys-tRNA(Lys)  (cytoplasm)
   Genes: KRS1 [YDR037W]

25. lysyl-tRNA synthetase (No1) (r_0712No1)
   ATP [mitochondrion] + L-lysine [mitochondrion] + tRNA(Lys) [mitochondrion] + 6.0783e-06 prot_P32048 [cytoplasm] => AMP [mitochondrion] + diphosphate [mitochondrion] + Lys-tRNA(Lys) [mitochondrion]
   Genes: MSK1 [YNL073W]

26. methionyl-tRNA synthetase (No1) (r_0729No1)
   ATP + L-methionine + tRNA(Met) + 0.00067751 prot_P00958 => AMP + diphosphate + Met-tRNA(Met)  (cytoplasm)
   Genes: MES1 [YGR264C]

27. methionyl-tRNA synthetase (No1) (r_0730No1)
   ATP [mitochondrion] + L-methionine [mitochondrion] + tRNA(Met) [mitochondrion] + 0.00067751 prot_P22438 [cytoplasm] => AMP [mitochondrion] + diphosphate [mitochondrion] + Met-tRNA(Met) [mitochondrion]
   Genes: MSM1 [YGR171C]

28. methionyl-tRNA formyltransferase (No1) (r_0728No1)
   10-formyl-THF [mitochondrion] + Met-tRNA(Met) [mitochondrion] + 0.0021368 prot_P32785 [cytoplasm] => fMet-tRNA(fMet) [mitochondrion] + H+ [mitochondrion] + THF [mitochondrion]
   Genes: FMT1 [YBL013W]

29. phenylalanyl-tRNA synthetase (No1) (r_0852No1)
   ATP + L-phenylalanine + tRNA(Phe) + 4.6066e-07 prot_P15624 + 4.6066e-07 prot_P15625 => AMP + diphosphate + Phe-tRNA(Phe)  (cytoplasm)
   Genes: FRS2 [YFL022C] and FRS1 [YLR060W]

30. phenylalanyl-tRNA synthetase (No1) (r_0853No1)
   ATP [mitochondrion] + L-phenylalanine [mitochondrion] + tRNA(Phe) [mitochondrion] + 4.6066e-07 prot_P08425 [cytoplasm] => AMP [mitochondrion] + diphosphate [mitochondrion] + Phe-tRNA(Phe) [mitochondrion]
   Genes: MSF1 [YPR047W]

31. prolyl-tRNA synthetase (No1) (r_0941No1)
   ATP + L-proline + tRNA(Pro) + 4.9603e-05 prot_P38708 => AMP + diphosphate + H+ + Pro-tRNA(Pro)  (cytoplasm)
   Genes: YHR020W

32. seryl-tRNA synthetase (arm) (arm_r_0995)
   ATP + L-serine + tRNA(Ser) => pmet_r_0995  (cytoplasm)
   Genes: SES1 [YDR023W] or DIA4 [YHR011W]

33. seryl-tRNA synthetase (No1) (r_0995No1)
   pmet_r_0995 + 7.1225e-05 prot_P07284 => AMP + diphosphate + Ser-tRNA(Ser)  (cytoplasm)
   Genes: SES1 [YDR023W]

34. seryl-tRNA synthetase (No2) (r_0995No2)
   pmet_r_0995 + 7.1225e-05 prot_P38705 => AMP + diphosphate + Ser-tRNA(Ser)  (cytoplasm)
   Genes: DIA4 [YHR011W]

35. threonyl-tRNA synthetase (No1) (r_1042No1)
   ATP + L-threonine + tRNA(Thr) + 8.3668e-05 prot_P04801 => AMP + diphosphate + Thr-tRNA(Thr)  (cytoplasm)
   Genes: THS1 [YIL078W]

36. threonyl-tRNA synthetase (No1) (r_1043No1)
   ATP [mitochondrion] + L-threonine [mitochondrion] + tRNA(Thr) [mitochondrion] + 8.3668e-05 prot_P07236 [cytoplasm] => AMP [mitochondrion] + diphosphate [mitochondrion] + Thr-tRNA(Thr) [mitochondrion]
   Genes: MST1 [YKL194C]

37. tryptophanyl-tRNA synthetase (No1) (r_1057No1)
   ATP + L-tryptophan + tRNA(Trp) + 0.00019841 prot_Q12109 => AMP + diphosphate + Trp-tRNA(Trp)  (cytoplasm)
   Genes: WRS1 [YOL097C]

38. tryptophanyl-tRNA synthetase (No1) (r_1058No1)
   ATP [mitochondrion] + L-tryptophan [mitochondrion] + tRNA(Trp) [mitochondrion] + 0.00019841 prot_P04803 [cytoplasm] => AMP [mitochondrion] + diphosphate [mitochondrion] + Trp-tRNA(Trp) [mitochondrion]
   Genes: MSW1 [YDR268W]

39. tyrosyl-tRNA synthetase (No1) (r_1066No1)
   ATP + L-tyrosine + tRNA(Tyr) + 6.0386e-05 prot_P36421 => AMP + diphosphate + Tyr-tRNA(Tyr)  (cytoplasm)
   Genes: TYS1 [YGR185C]

40. tyrosyl-tRNA synthetase (No1) (r_1067No1)
   ATP [mitochondrion] + L-tyrosine [mitochondrion] + tRNA(Tyr) [mitochondrion] + 6.0386e-05 prot_P48527 [cytoplasm] => AMP [mitochondrion] + diphosphate [mitochondrion] + Tyr-tRNA(Tyr) [mitochondrion]
   Genes: MSY1 [YPL097W]

41. valyl-tRNA synthetase (No1) (r_1089No1)
   ATP + L-valine + tRNA(Val) + 5.5556e-06 prot_P07806 => AMP + diphosphate + Val-tRNA(Val)  (cytoplasm)
   Genes: VAS1 [YGR094W]

42. valyl-tRNA synthetase (No1) (r_1090No1)
   ATP [mitochondrion] + L-valine [mitochondrion] + tRNA(Val) [mitochondrion] + 5.5556e-06 prot_P07806 [cytoplasm] => AMP [mitochondrion] + diphosphate [mitochondrion] + Val-tRNA(Val) [mitochondrion]
   Genes: VAS1 [YGR094W]